Terpenoid backbone biosynthesis in Escherichia coli 2872000
Subsystem of AGORA2 Escherichia coli 2872000, a genome-scale metabolic model of Escherichia coli 2872000, version 2.01. It holds 20 reactions and 16 genes.

- Glyceraldehyde 3-phosphate + proton + Pyruvate => Carbon dioxide + 1-deoxy-D-xylulose 5-phosphate in the cytosol. 1-deoxy-D-xylulose 5-phosphate synthase (EC 4.1.3.37), encoded by 1116033.3.456.peg. MetaNetX MNXR55306.
- 1-deoxy-D-xylulose 5-phosphate + proton + Nicotinamide adenine dinucleotide phosphate - reduced <=> 2-C-methyl-D-erythritol 4-phosphate + Nicotinamide adenine dinucleotide phosphate in the cytosol. 1-deoxy-D-xylulose reductoisomerase, reversible (EC 1.1.1.267), encoded by EC2872000_RS00820 or WP_000811923.1. MetaNetX MNXR1818.
- 2-C-methyl-D-erythritol 4-phosphate + CTP + proton => 4-(cytidine 5-diphospho)-2-C-methyl-D-erythritol + Diphosphate in the cytosol. 2-C-methyl-D-erythritol 4-phosphate cytidylyltransferase (EC 2.7.7.60), encoded by EC2872000_RS16020 or WP_000246135.1. MetaNetX MNXR69431.
- 4-(cytidine 5-diphospho)-2-C-methyl-D-erythritol + ATP => 2-phospho-4-(cytidine 5-diphospho)-2-C-methyl-D-erythritol + ADP + proton in the cytosol. 4-(cytidine 5-diphospho)-2-C-methyl-D-erythritol kinase (EC 2.7.1.148), encoded by EC2872000_RS07435. MetaNetX MNXR1102.
- 2-phospho-4-(cytidine 5-diphospho)-2-C-methyl-D-erythritol => 2-C-methyl-D-erythritol 2,4-cyclodiphosphate + CMP in the cytosol. 2-C-methyl-D-erythritol 2,4-cyclodiphosphate synthase (EC 4.6.1.12), encoded by WP_001219242.1 or EC2872000_RS16015. MetaNetX MNXR3474.
- 2-C-methyl-D-erythritol 2,4-cyclodiphosphate + Nicotinamide adenine dinucleotide - reduced => 1-hydroxy-2-methyl-2-(E)-butenyl 4-diphosphate + Water + Nicotinamide adenine dinucleotide in the cytosol. 2C-methyl-D-erythritol 2,4 cyclodiphosphate dehydratase (EC 1.17.7.1), encoded by EC2872000_RS14740. MetaNetX MNXR55700.
- 1-hydroxy-2-methyl-2-(E)-butenyl 4-diphosphate + proton + Nicotinamide adenine dinucleotide - reduced => Dimethylallyl diphosphate + Water + Nicotinamide adenine dinucleotide in the cytosol. 1-hydroxy-2-methyl-2-(E)-butenyl 4-diphosphate reductase (dmpp) (EC 1.17.1.2), encoded by EC2872000_RS00070 or WP_001166395.1. MetaNetX MNXR68731.
- Aspulvinone E + 2 Dimethylallyl diphosphate <=> Aspulvinone H + 2 Diphosphate in the cytosol. Dimethylallyl-diphosphate:aspulvinone-E dimethylallyltransferase, encoded by EC2872000_RS23285.
- 1-hydroxy-2-methyl-2-(E)-butenyl 4-diphosphate + proton + Nicotinamide adenine dinucleotide phosphate - reduced <=> Dimethylallyl diphosphate + Water + Nicotinamide adenine dinucleotide phosphate in the cytosol. 4-hydroxy-3-methylbut-2-enyl diphosphate reductase (NADP), reversible (EC 1.17.1.2), encoded by EC2872000_RS00070 or WP_001166395.1. MetaNetX MNXR71767.
- Dimethylallyl diphosphate + Leachianone G <=> Diphosphate + Sophoraflavanone G in the cytosol. dimethylallyl-diphosphate:leachianone-G 2-dimethylallyltransferase, encoded by EC2872000_RS24005.
- Dimethylallyl diphosphate + Naringenin <=> Flavaprenin + Diphosphate in the cytosol. dimethylallyl-diphosphate:naringenin 8-dimethylallyltransferase, encoded by EC2872000_RS22760.
- 1-hydroxy-2-methyl-2-(E)-butenyl 4-diphosphate + proton + Nicotinamide adenine dinucleotide - reduced => Water + Isopentenyl diphosphate + Nicotinamide adenine dinucleotide in the cytosol. 1-hydroxy-2-methyl-2-(E)-butenyl 4-diphosphate reductase (ipdp) (EC 1.17.1.2), encoded by EC2872000_RS00070 or WP_001166395.1. MetaNetX MNXR55660.
- 2-trans,6-trans,10-trans-geranylgeranyl diphosphate(3-) + Isopentenyl diphosphate => all-trans-Pentaprenyl diphosphate + Diphosphate in the cytosol. geranylgeranyltranstransferase (EC 2.5.1.81), encoded by EC2872000_RS18965. MetaNetX MNXR71442.
- Isopentenyl diphosphate + all-trans-Pentaprenyl diphosphate => all-trans-Hexaprenyl diphosphate + Diphosphate in the cytosol. trans-pentaprenyltranstransferase (EC 2.5.1.90), encoded by EC2872000_RS18965. MetaNetX MNXR74519.
- all-trans-Hexaprenyl diphosphate + Isopentenyl diphosphate => all-trans-Heptaprenyl diphosphate + Diphosphate in the cytosol. trans-hexaprenyltranstransferase (EC 2.5.1.30), encoded by EC2872000_RS18965. MetaNetX MNXR69238.
- all-trans-Heptaprenyl diphosphate + Isopentenyl diphosphate => all-trans-Octaprenyl diphosphate + Diphosphate in the cytosol. all-trans-Heptaprenyltransferase (EC 2.5.1.90), encoded by EC2872000_RS18965. MetaNetX MNXR74518.
- Farnesyl diphosphate + 4 Isopentenyl diphosphate => all-trans-Heptaprenyl diphosphate + 4 Diphosphate in the cytosol. prenyl transferase (EC 2.5.1.30), no gene assigned.
- 1-hydroxy-2-methyl-2-(E)-butenyl 4-diphosphate + proton + Nicotinamide adenine dinucleotide phosphate - reduced => Water + Isopentenyl diphosphate + Nicotinamide adenine dinucleotide phosphate in the cytosol. isopentenyl-diphosphateNAD(P)+ oxidoreductase (EC 1.17.1.2), encoded by WP_001166395.1 or EC2872000_RS00070. MetaNetX MNXR57060.
- Water + O2 + Prenyl-L-cysteine => L-cysteine + Hydrogen peroxide + Prenal in the cytosol. S-prenyl-L-cysteine:oxygen oxidoreductase, encoded by WP_001295196.1.
- 4-hydroxybenzoate + all-trans-Nonaprenyl diphosphate; solanesyl diphosphate <=> Nonaprenyl-4-hydroxybenzoate + Diphosphate in the cytosol. solanesyl-diphosphate:4-hydroxybenzoate nonaprenyltransferase, encoded by EC2872000_RS23285.

Genes: EC2872000_RS07435, EC2872000_RS23285, EC2872000_RS00070, WP_001166395.1, EC2872000_RS00820, WP_000811923.1, 1116033.3.456.peg, EC2872000_RS18965, EC2872000_RS24005, EC2872000_RS14740, WP_001219242.1, EC2872000_RS16015, EC2872000_RS16020, WP_000246135.1, EC2872000_RS22760, WP_001295196.1